filtered-Reactions.tbl (DriesClose/Validation-PaRMMoSaHN): L-valine degradation I
Organism: an organism or community that the file does not name
10 reactions and 3 genes.

reaction | equation | compartment | EC | gene rule | PMID
rxn00806_c0: L-Leucine:2-oxoglutarate aminotransferase | 2-Oxoglutarate + L-Leucine ⇌ L-Glutamate + 4MOP | cytosol | 2.6.1.42 | OCPOBL_25670 | -
rxn00903_c0: L-Valine:2-oxoglutarate aminotransferase | 2-Oxoglutarate + L-Valine ⇌ L-Glutamate + 3-Methyl-2-oxobutanoate | cytosol | 2.6.1.42 | OCPOBL_25670 | -
rxn01575_c0: L-Isoleucine:2-oxoglutarate aminotransferase | 2-Oxoglutarate + L-Isoleucine ⇌ L-Glutamate + 3MOP | cytosol | 2.6.1.42 | OCPOBL_25670 | -
rxn02269_c0: (S)-3-methyl-2-oxopentanoate:NAD+ 2-oxidoreductase (CoA-methylbutanoylating) | NAD + CoA + 3MOP → CO2 + NADH + 2-Methylbutyryl-CoA | cytosol | 1.2.1.25 | OCPOBL_27255 | -
rxn00899_c0: 3-methyl-2-oxobutanoate:NAD+ oxidoreductase (CoA-mehtylpropanoylating) | NAD + CoA + 3-Methyl-2-oxobutanoate → CO2 + NADH + Isobutyryl-CoA | cytosol | 1.2.1.25 | OCPOBL_27255 | -
rxn01207_c0: 4-methyl-2-oxopentanoate:NAD+ oxidoreductase (CoA-mehtylpropanoylating) | NAD + CoA + 4MOP → CO2 + NADH + Isovaleryl-CoA | cytosol | 1.2.1.25 | OCPOBL_27255 | -
rxn02167_c0: (S)-3-Hydroxybutanoyl-CoA hydro-lyase | (S)-3-Hydroxybutyryl-CoA ⇌ H2O + Crotonyl-CoA | cytosol | 4.2.1.150 | - | -
rxn02168_c0: (3R)-3-Hydroxybutanoyl-CoA hydro-lyase | (R)-3-Hydroxybutanoyl-CoA ⇌ H2O + Crotonyl-CoA | cytosol | 4.2.1.150 | - | -
rxn03874_c0: rxn03874 | H+ + H2O + Crotonyl-CoA ⇌ 3-Hydroxybutanoyl-CoA | cytosol | 4.2.1.150 | - | -
rxn02267_c0: 2-methyl-branched-chain-acyl-CoA:NAD+ 2-oxidoreductase | H+ + NADH + Tiglyl-CoA → NAD + 2-Methylbutyryl-CoA | cytosol | 1.3.8.5, 1.3.1.52 | OCPOBL_18970 | -